akk_GCF_018847155.1 (Zhangjyfree/fast-mic-manuscript): CMP-3-deoxy-D-manno-octulosonate biosynthesis
Organism: an organism or community that the file does not name
4 reactions and 3 genes.

1. D-arabinose-5-phosphate aldose-ketose-isomerase, EC 5.3.1.13
   D-Arabinose5-phosphate <=> D-Ribulose5-phosphate  (cytosol)
   Genes: NZ_CP072024_1_1266

2. phosphoenolpyruvate:D-arabinose-5-phosphate C-(1-carboxyvinyl)transferase (phosphate-hydrolysing, 2-carboxy-2-oxoethyl-forming), EC 2.5.1.55
   H2O + Phosphoenolpyruvate + D-Arabinose5-phosphate => Phosphate + 3-Deoxy-D-manno-octulosonate8-phosphate  (cytosol)
   Genes: NZ_CP072024_1_1079

3. 3-Deoxy-D-manno-octulosonate-8-phosphate 8-phosphohydrolase, EC 3.1.3.45
   H2O + 3-Deoxy-D-manno-octulosonate8-phosphate => Phosphate + KDO  (cytosol)

4. CTP:3-deoxy-D-manno-octulosonate cytidylyltransferase, EC 2.7.7.38
   CTP + KDO => PPi + H+ + CMP-KDO  (cytosol)
   Genes: NZ_CP072024_1_223